2702.459 (emmamglass/bacterialvaginosis_interactions): Amino sugar and nucleotide sugar metabolism
Organism: Gardnerella vaginalis
10 reactions and 8 genes.
The model file names no subsystems; reactions are grouped by the subsystem or pathway that their identifiers have in BiGG, VMH, KEGG or MetaCyc, so a group may be only a fragment of its pathway.
Gene identifiers with a prefix, such as gva:HMPREF0424_0240, appear to be sequence matches in KEGG and can belong to other species.

reaction | equation | compartment | EC | gene rule | PMID
rxn02285_c: UDP-N-acetylmuramate:NADP+ oxidoreductase | UDP-MurNAc + NADP <-> UDP-N-acetylglucosamine enolpyruvate + NADPH + H+ | cytosol | 1.1.1.158, 1.3.1.98 | gva:HMPREF0424_0240 | -
rxn02284_c: UDP-N-acetylmuramate:NADP+ oxidoreductase | UDP-MurNAc + NAD <-> NADH + H+ + UDP-N-acetylglucosamine enolpyruvate | cytosol | 1.1.1.158, 1.3.1.98 | gva:HMPREF0424_0240 | -
rxn01484_c: N-Acetyl-D-glucosamine-6-phosphate amidohydrolase | N-Acetyl-D-glucosamine 6-phosphate + H2O <-> Acetate + D-Glucosamine phosphate | cytosol | 3.5.1.25 | gvg:HMPREF0421_20182 | -
rxn32450_c: Phosphoglucosamine Mutase | D-Glucosamine phosphate <-> D-Glucosamine1-phosphate | cytosol | 5.4.2.10 | gva:HMPREF0424_1148 | -
rxn30020_c: Glucosamine-1-Phosphate N-Acetyltransferase | Acetyl-CoA + D-Glucosamine1-phosphate -> CoA + H+ + N-Acetyl-D-glucosamine1-phosphate | cytosol | 2.3.1.157 | gvh:HMPREF9231_0599 | -
rxn30068_c: Udp-N-Acetylglucosamine Diphosphorylase | N-Acetyl-D-glucosamine1-phosphate + UTP <-> PPi + UDP-N-acetylglucosamine | cytosol | 2.7.7.23 | gvh:HMPREF9231_0599 | -
rxn00461_c: Phosphoenolpyruvate:Udp-N-Acetyl-D-Glucosamine 1-Carboxyvinyl-Transferase | UDP-N-acetylglucosamine + Phosphoenolpyruvate -> UDP-N-acetylglucosamine enolpyruvate + Phosphate | cytosol | 2.5.1.7 | gva:HMPREF0424_0206 | -
rxn15061_c: D-Glucosamine-6-Phosphate Aminohydrolase (Ketol Isomerizing) | H2O + D-Glucosamine phosphate <-> NH3 + 6-O-phosphonato-beta-D-fructofuranose | cytosol | 3.5.99.6 | gvh:HMPREF9231_0060 | -
rxn07476_c: Udp-4-Deoxy-4-Formamido-L-Arabinose:Undecaprenyl-Phosphate 4-Deoxy-4-Formamido-L-Arabinosyltransferase | UDP-L-Ara4FN + H+ + Undecaprenylphosphate <-> Undecaprenyl phosphate alpha-L-Ara4FN + UDP | cytosol | 2.4.2.-, 2.7.8.30 | dao:Desac_2864 | -
rxn15005_c: chitobiose N-acetylglucosaminohydrolase | Chitobiose + H2O <-> 2 N-Acetyl-beta-D-glucosamine | cytosol | 3.2.1.52 | rim:ROI_35740 | -